MAG9 (Sahak212/metabolic_models): genome-scale metabolic model of an organism or community that the file does not name (continued)
- gamma-resorcylate degradation I: 3, 1
- siroheme biosynthesis: 3, 1
- factor 430 biosynthesis: 3, 1
- nicotine biosynthesis: 3, 3
- L-selenocysteine biosynthesis I (bacteria): 3, 3
- S-methyl-5-thio-alpha-D-ribose 1-phosphate degradation I: 3, 2
- S-methyl-5-thio-alpha-D-ribose 1-phosphate degradation II: 3, 3
- S-methyl-5-thio-alpha-D-ribose 1-phosphate degradation III: 3, 3
- thiazole component of thiamine diphosphate biosynthesis II: 3, 3
- thiazole component of thiamine diphosphate biosynthesis I: 3, 3
- THIAZOLE-SYN-GS1: 3, 3
- formate to nitrite electron transfer: 3, 1
- nitrate reduction IV (dissimilatory): 3, 1
- mannitol degradation II: 3, 1
- thioredoxin pathway: 3, 1
- biotin-carboxyl carrier protein assembly: 3, 3
- 3-hydroxypropanoate cycle: 3, 3
- glyoxylate assimilation: 3, 3
- glutathione-glutaredoxin redox reactions: 3, 0
- trehalose biosynthesis VI: 3, 1
- (aminomethyl)phosphonate degradation: 2, 1
- glyphosate degradation III: 2, 1
- glycolate and glyoxylate degradation I: 2, 3
- actinomycin D biosynthesis: 2, 1
- PWY2B4Q-9: 2, 22
- arsenate detoxification III (mycothiol): 2, 28
- oleandomycin activation/inactivation: 2, 21
- arsenate detoxification II: 2, 28
- molybdenum cofactor biosynthesis: 2, 25
- roxarsone degradation I: 2, 28
- PWY-8421: 2, 22
- PWY-8422: 2, 22
- PWY-8423: 2, 22
- PI-ABC-TRANS: 2, 26
- NAD biosynthesis III (from nicotinamide): 2, 1
- NAD salvage pathway IV (from nicotinamide riboside): 2, 1
- ethylene biosynthesis I (plants): 2, 1
- L-methionine degradation I (to L-homocysteine): 2, 1
- 2'-deoxymugineic acid phytosiderophore biosynthesis: 2, 1
- S-adenosyl-L-methionine biosynthesis: 2, 1
- reductive monocarboxylic acid cycle: 2, 1
- L-malate degradation II: 2, 2
- C4 photosynthetic carbon assimilation cycle, NADP-ME type: 2, 2
- 2-aminoethylphosphonate degradation I: 2, 0
- 2-hydroxypenta-2,4-dienoate degradation: 2, 0
- triethylamine degradation: 2, 0
- 2-deoxy-D-ribose degradation I: 2, 0
- sulfoacetaldehyde degradation IV: 2, 0
- acetate and ATP formation from acetyl-CoA I: 2, 2
- sulfoacetaldehyde degradation I: 2, 2
- pyruvate fermentation to acetate II: 2, 2
- sulfolactate degradation II: 2, 2
- L-glutamate biosynthesis II: 2, 2
- L-glutamate degradation X: 2, 2
- ammonia assimilation cycle III: 2, 3
- L-glutamine degradation I: 2, 3
- L-glutamate biosynthesis I: 2, 3
- L-glutamate degradation VI (to pyruvate): 2, 3
- trans-4-hydroxy-L-proline degradation II: 2, 2
- L-arabinose degradation III: 2, 2
- D-xylose degradation III: 2, 2
- D-xylose degradation V: 2, 2
- stachyose degradation: 2, 1
- glycine degradation (Stickland reaction): 2, 5
- 3-dehydroquinate biosynthesis II (archaea): 2, 2
- spermidine biosynthesis II: 2, 2
- grixazone biosynthesis: 2, 2
- platensimycin biosynthesis: 2, 2
- cremeomycin biosynthesis: 2, 2
- PWY-6559-2: 2, 2
- L-ornithine degradation II (Stickland reaction): 2, 3
- L-arginine degradation III (arginine decarboxylase/agmatinase pathway): 2, 2
- putrescine biosynthesis I: 2, 2
- N-3-oxalyl-L-2,3-diaminopropanoate biosynthesis: 2, 2
- superoxide radicals degradation: 2, 1
- matairesinol biosynthesis: 2, 2
- sesamin biosynthesis: 2, 2
- methanol oxidation to formaldehyde IV: 2, 1
- justicidin B biosynthesis: 2, 2
- PWY2: 2, 1
- L-arginine degradation I (arginase pathway): 2, 1
- (S)-reticuline biosynthesis I: 2, 1
- L-tryptophan degradation VIII (to tryptophol): 2, 1
- L-tyrosine degradation II: 2, 1
- 4-hydroxyphenylpyruvate biosynthesis: 2, 1
- L-tyrosine degradation IV (to 4-methylphenol): 2, 1
- atromentin biosynthesis: 2, 1
- L-tyrosine degradation V (Stickland reaction): 2, 1
- indole-3-acetate biosynthesis VI (bacteria): 2, 1
- L-tryptophan degradation IV (via indole-3-lactate): 2, 1
- L-tyrosine degradation I: 2, 1
- L-tyrosine biosynthesis I: 2, 1
- PWY-8017-2: 2, 1
- avenanthramide biosynthesis: 2, 2
- 1,2-dichloroethane degradation: 2, 1
- 4-hydroxyphenylacetate degradation: 2, 2
- glycine biosynthesis IV: 2, 1
- L-cysteine biosynthesis IX (Trichomonas vaginalis): 2, 3
- L-threonine degradation I: 2, 2
- glycine biosynthesis I: 2, 1
- glycine betaine degradation II (mammalian): 2, 1
- glycine betaine degradation I: 2, 1
- dTMP de novo biosynthesis (mitochondrial): 2, 1
- glycine betaine degradation III: 2, 1
- acridone alkaloid biosynthesis: 2, 2
- 4-hydroxy-2(1H)-quinolone biosynthesis: 2, 2
- L-tryptophan biosynthesis: 2, 2
- TRPSYN-PWY2: 2, 2
- methylglyoxal degradation III: 2, 2
- L-arabinose degradation II: 2, 2
- D-galactose degradation IV: 2, 2
- D-arabinose degradation V: 2, 2
- PRPP biosynthesis: 2, 1
- galactitol degradation: 2, 3
- lactose and galactose degradation I: 2, 3
- N-acetyl-D-galactosamine degradation: 2, 3
- D-galactosamine and N-acetyl-D-galactosamine degradation: 2, 3
- pyrimidine ribonucleosides salvage II: 2, 1
- pyrimidine ribonucleosides salvage III: 2, 1
- nitric oxide biosynthesis II (mammals): 2, 4
- canavanine biosynthesis: 2, 4
- mevalonate pathway II (archaea): 2, 0
- isoprene biosynthesis II (engineered): 2, 0
- mevalonate pathway III (archaea): 2, 0
- mevalonate pathway IV (archaea): 2, 0
- mevalonate pathway I: 2, 0
- formaldehyde oxidation VII (THF pathway): 2, 2
- 4-hydroxymandelate degradation: 2, 1
- 4-hydroxybenzoate biosynthesis IV (plants): 2, 1
- aminopropanol phosphate biosynthesis II: 2, 2
- Rapoport-Luebering glycolytic shunt: 2, 1
- pentose phosphate pathway (partial): 2, 1
- creatinine degradation II: 2, 6
- tetrahydrofolate salvage from 5,10-methenyltetrahydrofolate: 2, 2
- trans, trans-farnesyl diphosphate biosynthesis: 2, 1
- 4-aminobenzoate biosynthesis: 2, 3
- nicotinate degradation III: 2, 4
- L-tyrosine biosynthesis II: 2, 3
- L-phenylalanine biosynthesis II: 2, 3
- L-tyrosine biosynthesis III: 2, 3
- L-carnitine biosynthesis: 2, 1
- caffeine degradation III (bacteria, via demethylation): 2, 2
- theophylline degradation: 2, 2
- pyridoxal 5'-phosphate biosynthesis I: 2, 2
- 3-dehydroquinate biosynthesis I: 2, 3
- pyrimidine ribonucleosides degradation: 2, 1
- L-arginine degradation VIII (arginine oxidase pathway): 2, 1
- methyl phomopsenoate biosynthesis: 2, 1
- D-arabinose degradation I: 2, 2
- fucose degradation: 2, 2
- L-lysine degradation III: 2, 4
- L-lysine degradation IV: 2, 4
- gossypol biosynthesis: 2, 2
- dTDP-D-forosamine biosynthesis: 2, 2
- dTDP-3-acetamido-alpha-D-fucose biosynthesis: 2, 2
- dTDP-D-olivose, dTDP-D-oliose and dTDP-D-mycarose biosynthesis: 2, 2
- dTDP-L-olivose biosynthesis: 2, 2
- dTDP-L-mycarose biosynthesis: 2, 2
- dTDP-L-megosamine biosynthesis: 2, 2
- dTDP-4-O-demethyl-beta-L-noviose biosynthesis: 2, 2
- dTDP-D-beta-fucofuranose biosynthesis: 2, 2
- dTDP-3-acetamido-3,6-dideoxy-alpha-D-glucose biosynthesis: 2, 2
- dTDP-6-deoxy-alpha-D-allose biosynthesis: 2, 2
- dTDP-alpha-D-mycaminose biosynthesis: 2, 2
- dTDP-beta-L-4-epi-vancosamine biosynthesis: 2, 2
- dTDP-beta-L-digitoxose biosynthesis: 2, 2
- dTDP-D-ravidosamine and dTDP-4-acetyl-D-ravidosamine biosynthesis: 2, 2
- dTDP-L-daunosamine biosynthesis: 2, 2
- dTDP-sibirosamine biosynthesis: 2, 2
- glycerol degradation III: 2, 1
- glycine betaine biosynthesis I (Gram-negative bacteria): 2, 1
- choline degradation I: 2, 1
- glycine betaine biosynthesis III (plants): 2, 1
- glycine betaine biosynthesis II (Gram-positive bacteria): 2, 1
- beta-alanine biosynthesis I: 2, 1
- beta-alanine biosynthesis IV: 2, 1
- dimethylsulfoniopropanoate biosynthesis I (Wollastonia): 2, 1
- dimethylsulfoniopropanoate biosynthesis II (Spartina): 2, 1
- salicortin biosynthesis: 2, 1
- coenzyme A biosynthesis II (eukaryotic): 2, 2
- serotonin and melatonin biosynthesis: 2, 1
- thiamine diphosphate biosynthesis II (Bacillus): 2, 1
- thiamine diphosphate biosynthesis I (E. coli): 2, 1
- thiamine diphosphate biosynthesis III (Staphylococcus): 2, 1
- thiamine diphosphate biosynthesis IV (eukaryotes): 2, 1
- L-proline degradation I: 2, 1
- phytate degradation I: 2, 1
- hydroxymethylpyrimidine salvage: 2, 1
- L-selenocysteine biosynthesis II (archaea and eukaryotes): 2, 2
- 4-nitrotoluene degradation II: 2, 1
- 4-chloronitrobenzene degradation: 2, 1
- 2-amino-3-carboxymuconate semialdehyde degradation to glutaryl-CoA: 2, 1
- 2-amino-3-carboxymuconate semialdehyde degradation to 2-hydroxypentadienoate: 2, 1
- 2-aminophenol degradation: 2, 1
- adenosylcobalamin biosynthesis from adenosylcobinamide-GDP I: 2, 2
- adeninyl adenosylcobamide biosynthesis from adenosylcobinamide-GDP: 2, 2
- 2-methyladeninyl adenosylcobamide biosynthesis from adenosylcobinamide-GDP: 2, 2
- 5-methoxy-6-methylbenzimidazolyl adenosylcobamide biosynthesis from adenosylcobinamide-GDP: 2, 2
- 5-methoxybenzimidazolyl adenosylcobamide biosynthesis from adenosylcobinamide-GDP: 2, 2
- 5-methylbenzimidazolyl adenosylcobamide biosynthesis from adenosylcobinamide-GDP: 2, 2
- 5-hydroxybenzimidazolyl adenosylcobamide biosynthesis from adenosylcobinamide-GDP: 2, 2
- benzimidazolyl adenosylcobamide biosynthesis from adenosylcobinamide-GDP: 2, 2
- methanogenesis from H2 and CO2: 2, 1
- methanogenesis from methoxylated aromatic compounds: 2, 1
- L-methionine biosynthesis I: 2, 0
- 5'-deoxyadenosine degradation I: 2, 1
- 5'-deoxyadenosine degradation II: 2, 1
- CMP-N-acetylneuraminate biosynthesis I (eukaryotes): 2, 2
- vanillin and vanillate degradation I: 2, 1
- vanillin and vanillate degradation II: 2, 1
- arsenite methylation (bacterial): 2, 1
- adenosylcobinamide-GDP biosynthesis from cobyrinate a,c-diamide: 2, 1
- adenosylcobinamideGDP salvage from cobinamide II: 2, 1
- candicidin biosynthesis: 2, 2
- vitamin K-epoxide cycle: 2, 11
- MQL6-NADH-OXIDO: 2, 11
- mRNA capping I: 2, 2
- hydrogen production VI: 2, 4
- glycogen biosynthesis II (from UDP-D-Glucose): 2, 1
- methanogenesis from methylamine: 2, 11
- methanogenesis from dimethylamine: 2, 11
- methanogenesis from trimethylamine: 2, 11
- trans-4-hydroxy-L-proline degradation I: 2, 3
- L-alanine biosynthesis III: 2, 2
- molybdopterin biosynthesis: 2, 2
- [2Fe-2S] iron-sulfur cluster biosynthesis: 2, 2
- tRNA-uridine 2-thiolation and selenation (bacteria): 2, 2
- bis(guanylyl molybdopterin) cofactor sulfurylation: 2, 2
- cytidylyl molybdenum cofactor sulfurylation: 2, 2
- pyruvate fermentation to acetoin III: 1, 1
- acetaldehyde biosynthesis II: 1, 1
- pyruvate decarboxylation to acetyl CoA: 1, 1
- alkylnitronates degradation: 1, 2
- dipyrromethane cofactor biosynthesis: 1, 1
- ATP biosynthesis: 1, 21
- NA-F0F1ATPSYN: 1, 21
- L-glutamate biosynthesis IV: 1, 1
- guadinomine B biosynthesis: 1, 1
- PWY-5386-1: 1, 1
- D-malate degradation: 1, 1
- gentisate degradation II: 1, 1
- L-alanine degradation II (to D-lactate): 1, 2
- L-glutamate degradation I: 1, 2
- ethene biosynthesis IV (engineered): 1, 2
- L-glutamate biosynthesis III: 1, 2
- L-asparagine biosynthesis I: 1, 3
- D-arabinose degradation III: 1, 1
- D-galacturonate degradation II: 1, 1
- D-galactarate degradation II: 1, 1
- D-glucarate degradation II: 1, 1
- D-glucuronate degradation II: 1, 1
- L-lyxonate degradation: 1, 1
- FeMo cofactor biosynthesis: 1, 2
- oxalate degradation IV: 1, 3
- type I lipoteichoic acid biosynthesis (S. aureus): 1, 1
- glyoxylate cycle: 1, 1
- glycine biosynthesis III: 1, 2
- L-alanine degradation I: 1, 1
- ansatrienin biosynthesis: 1, 1
- PWY-8072: 1, 1
- PWY-8443: 1, 1
- UDP-2,3-diacetamido-2,3-dideoxy-alpha-D-mannuronate biosynthesis: 1, 1
- UDP-N-acetyl-alpha-D-galactosaminuronate biosynthesis: 1, 1
- 6-hydroxymethyl-dihydropterin diphosphate biosynthesis III (Chlamydia): 1, 1
- D-galactose detoxification: 1, 1
- sulfite oxidation II: 1, 1
- PWY4: 1, 0
- L-arginine degradation IV (arginine decarboxylase/agmatine deiminase pathway): 1, 1
- arginine dependent acid resistance: 1, 1
- putrescine biosynthesis II: 1, 1
- spermidine biosynthesis III: 1, 1
- D-cycloserine biosynthesis: 1, 1
- betanidin degradation: 1, 1
- baicalein degradation (hydrogen peroxide detoxification): 1, 1
- luteolin triglucuronide degradation: 1, 1
- xanthommatin biosynthesis: 1, 1
- formaldehyde oxidation IV (thiol-independent): 1, 1
- L-histidine degradation V: 1, 2
- L-homophenylalanine biosynthesis: 1, 2
- phenylpropanoid biosynthesis, initial reactions: 1, 1
- ephedrine biosynthesis: 1, 1
- trans-cinnamoyl-CoA biosynthesis: 1, 1
- 4-aminobutanoate degradation IV: 1, 1
- 4-aminobutanoate degradation I: 1, 1
- N-methylpyrrolidone degradation: 1, 1
- nicotine degradation I (pyridine pathway): 1, 1
- 4-aminobutanoate degradation II: 1, 1
- nicotine degradation II (pyrrolidine pathway): 1, 1
- jadomycin biosynthesis: 1, 3
- nitrate reduction II (assimilatory): 1, 4
- nitrate reduction V (assimilatory): 1, 3
- L-cysteine degradation III: 1, 2
- L-cysteine biosynthesis VIII (Thermococcus kodakarensis): 1, 2
- pyrimidine nucleobases salvage I: 1, 1
- prenylated FMNH2 biosynthesis: 1, 2
- phosphatidylcholine biosynthesis I: 1, 2
- plasmalogen biosynthesis I (aerobic): 1, 2
- type IV lipoteichoic acid biosynthesis (S. pneumoniae): 1, 2
- cell-surface glycoconjugate-linked phosphocholine biosynthesis: 1, 2
- glycerol degradation V: 1, 1
- glycerol degradation II: 1, 1
- D-tagatose degradation: 1, 1
- pyruvate fermentation to butanol II (engineered): 1, 0
- cannabinoid biosynthesis: 1, 1
- 4-oxopentanoate degradation: 1, 1
- 2-methyl-branched fatty acid beta-oxidation: 1, 1
- valproate beta-oxidation: 1, 1
- AC-BUT-COATRANS: 1, 1
- adenine salvage: 1, 1
- L-proline degradation II (reductive Stickland reaction): 1, 1
- aldoxime degradation: 1, 1
- L-citrulline degradation: 1, 3
- cyanide detoxification II: 1, 1
- L-threonine degradation III (to methylglyoxal): 1, 1
- L-threonine degradation II: 1, 1
- L-serine biosynthesis I: 1, 1
- myo-inositol degradation I: 1, 1
- D-arabitol degradation: 1, 1
- xylitol degradation: 1, 1
- D-xylose degradation I: 1, 1
- geranyl diphosphate biosynthesis: 1, 1
- (3S)-linalool biosynthesis: 1, 1
- linalool biosynthesis I: 1, 1
- ipsdienol biosynthesis: 1, 1
- viridicatumtoxin biosynthesis: 1, 1
- (3R)-linalool biosynthesis: 1, 1
- L-glutamate degradation IX (via 4-aminobutanoate): 1, 1
- taurine biosynthesis I: 1, 1
- taurine degradation III: 1, 1
- chloramphenicol biosynthesis: 1, 2
- methylglyoxal degradation VII: 1, 1
- beta-(1,4)-mannan degradation: 1, 1
- beta-1,4-D-mannosyl-N-acetyl-D-glucosamine degradation: 1, 1
- L-lysine degradation XI (mammalian): 1, 1
- L-lysine degradation V: 1, 1
- L-lysine degradation II (L-pipecolate pathway): 1, 1
- L-arginine degradation XI: 1, 0
- L-arginine degradation XII: 1, 0
- geranylgeranyl diphosphate biosynthesis: 1, 1
- fusicoccin A biosynthesis: 1, 1
- plaunotol biosynthesis: 1, 1
- paspaline biosynthesis: 1, 1
- brassicicene C biosynthesis: 1, 1
- ophiobolin F biosynthesis: 1, 1
- rosmarinic acid biosynthesis II: 1, 1
- (S)-reticuline biosynthesis II: 1, 1
- chitin derivatives degradation: 1, 1
- flavonoid biosynthesis: 1, 1
- phenylpropanoid biosynthesis: 1, 1
- xanthohumol biosynthesis: 1, 1
- chlorogenic acid biosynthesis I: 1, 1
- chlorogenic acid biosynthesis II: 1, 1
- phaselate biosynthesis: 1, 1
- ferulate degradation: 1, 1
- curcuminoid biosynthesis: 1, 1
- 4-hydroxybenzoate biosynthesis III (plants): 1, 1
- caffeoylglucarate biosynthesis: 1, 1
- umbelliferone biosynthesis: 1, 1
- hydroxycinnamate sugar acid ester biosynthesis: 1, 1
- Amaryllidacea alkaloids biosynthesis: 1, 1
- flavonoid di-C-glucosylation: 1, 1
- lactate biosynthesis (archaea): 1, 1
- lacinilene C biosynthesis: 1, 1
- quinate degradation II: 1, 1
- D-xylose degradation VI: 1, 1
- L-arabinose degradation V: 1, 1
- phenylethylamine degradation I: 1, 1
- phenylethylamine degradation II: 1, 1
- styrene degradation: 1, 1
- phenylethanol degradation: 1, 1
- phenylacetate degradation I (aerobic): 1, 2
- phenylacetate degradation II (anaerobic): 1, 2
- penicillin G and penicillin V biosynthesis: 1, 2
- TYR-DEG-4HPAC: 1, 1
- catechol degradation to 2-hydroxypentadienoate II: 1, 1
- protocatechuate degradation III (para-cleavage pathway): 1, 1
- 4-amino-3-hydroxybenzoate degradation: 1, 1
- 2,3-dihydroxybenzoate degradation: 1, 1
- spermine biosynthesis: 1, 1
- 5-hydroxymethylfurfural degradation: 1, 1
- furfural degradation: 1, 1
- D-galactonate degradation: 1, 1
- fructose degradation: 1, 2
- ethylene biosynthesis II (microbes): 1, 0
- indolmycin biosynthesis: 1, 0
- phytate degradation II: 1, 1
- D-myo-inositol (1,3,4)-trisphosphate biosynthesis: 1, 1
- polyphosphate metabolism: 1, 1
- 3,8-divinyl-chlorophyllide a biosynthesis I (aerobic, light-dependent): 1, 3
- 3,8-divinyl-chlorophyllide a biosynthesis II (anaerobic): 1, 3
- 3,8-divinyl-chlorophyllide a biosynthesis III (aerobic, light independent): 1, 3
- 2-carboxy-1,4-naphthoquinol biosynthesis: 1, 1
- L-arginine degradation II (AST pathway): 1, 2
- trans-3-hydroxy-L-proline degradation: 1, 1
- 4-amino-2-methyl-5-diphosphomethylpyrimidine biosynthesis: 1, 1
- 4-amino-2-methyl-5-diphosphomethylpyrimidine biosynthesis II: 1, 1
- UDP-N,N'-diacetylbacillosamine biosynthesis: 1, 1
- CMP-diacetamido-8-epilegionaminic acid biosynthesis: 1, 1
- cyclohexanol degradation: 1, 0
- nylon-6 oligomer degradation: 1, 0
- 4-aminobenzoate biosynthesis II: 1, 1
- taurine degradation I: 1, 1
- aminopropanol phosphate biosynthesis I: 1, 1
- pyoverdine I biosynthesis: 1, 1
- rhizobactin 1021 biosynthesis: 1, 1
- ectoine degradation: 1, 1
- baumannoferrin biosynthesis: 1, 1
- mycobactin biosynthesis: 1, 2
- fatty acid biosynthesis (plant mitochondria): 1, 2
- mupirocin biosynthesis: 1, 2
- bryostatin biosynthesis: 1, 2
- pederin biosynthesis: 1, 2
- PWY-8438: 1, 2
- LNT-DEGRADATION: 1, 2
- L-homocysteine biosynthesis: 1, 2
- hydrogen oxidation II (aerobic, NAD): 1, 4
- hydrogen production II: 1, 4
- NADH to cytochrome bo oxidase electron transfer II: 1, 10
- NADH to cytochrome bd oxidase electron transfer II: 1, 10
- nitrate reduction VIIIb (dissimilatory): 1, 10
- menaquinol-4 biosynthesis II: 1, 10
- diphthamide biosynthesis I (archaea): 1, 1
- diphthamide biosynthesis II (eukaryotes): 1, 1
- queuosine biosynthesis: 1, 1
- queuosine biosynthesis III (queuosine salvage): 1, 1
- atrazine degradation I (aerobic): 1, 1
- atrazine degradation III: 1, 1
- polymyxin resistance: 1, 1
- D-galactarate degradation I: 1, 2
- D-glucarate degradation I: 1, 2
- 2-O-alpha-mannosyl-D-glycerate degradation: 1, 2
- 2-deoxy-D-ribose degradation II: 1, 2
- pyruvate to cytochrome bo oxidase electron transfer: 1, 1
- pyruvate to cytochrome bd oxidase electron transfer: 1, 1
- trehalose biosynthesis V: 1, 1
- L-malate degradation I: 1, 1
- proline to cytochrome bo oxidase electron transfer: 1, 1
- (5R)-carbapenem carboxylate biosynthesis: 1, 1
- L-homomethionine biosynthesis: 1, 1
- dimethylsulfoniopropanoate biosynthesis III (algae and phytoplankton): 1, 1
- ethylene biosynthesis III (microbes): 1, 1
- D-galacturonate degradation I: 1, 2
- 4-deoxy-L-threo-hex-4-enopyranuronate degradation: 1, 2
- D-fructuronate degradation: 1, 2
- D-glucosaminate degradation: 1, 2
- 3,6-anhydro-alpha-L-galactopyranose degradation: 1, 2
- L-methionine salvage from L-homocysteine: 1, 0
- PWY-8112: 1, 1
- F420-3-BIOSYN-ARCHAEA: 1, 1
- coenzyme B/coenzyme M regeneration IV (H2-dependent): 1, 3
- sulfoquinovose degradation I: 1, 1
- sulfoquinovose degradation VI: 1, 1
- coenzyme B/coenzyme M regeneration III (coenzyme F420-dependent): 1, 3
- coenzyme B/coenzyme M regeneration II (ferredoxin-dependent): 1, 2
- coenzyme B/coenzyme M regeneration V (formate-dependent): 1, 3
- pyruvate fermentation to butanoate: 1, 1

Biomass reaction Bacterial Gram-positive biomass reaction: 36.5026 H2O + 0.00516549 TPP + 41.3099 ATP + 0.00516549 NAD + 0.302882 L-Glutamate + 0.302882 L-Glutamine + 0.00516549 NADP + 0.0434226 UTP + 0.00516549 FAD + 0.131709 L-Methionine + 0.00516549 S-Adenosyl-L-methionine + 0.00516549 CoA + 0.0652348 GTP + 0.172125 L-Aspartate + 0.31049 L-Alanine + 0.475007 Glycine + 0.375631 L-Lysine + 0.00729432 Sulfate + 0.00516549 Riboflavin + 0.224428 L-Arginine + 0.0401911 CTP + 0.25153 L-Serine + 0.0632392 L-Tryptophan + 0.204458 L-Phenylalanine + 0.128856 L-Tyrosine + 0.21682 L-Threonine + 0.0660921 L-Cysteine + 0.00516549 Tetrahydrofolate + 0.00516549 10-Formyltetrahydrofolate + 0.403209 L-Leucine + 0.0142772 dATP + 0.00516549 Putrescine + 0.0950965 L-Histidine + 0.357087 L-Valine + 0.00516549 5-Methyltetrahydrofolate + 0.186865 L-Proline + 0.02779 dGTP + 0.00516549 Spermidine + 0.0142772 TTP + 0.313819 L-Isoleucine + 0.02779 dCTP + 0.00729432 Mg + 0.00729432 Co2+ + 0.00189231 Bactoprenyl diphosphate + 0.00729432 Mn2+ + 0.00729432 Zn2+ + 0.00729432 fe3 + 0.00516549 ACP + 0.172125 L-Asparagine + 0.00729432 Ca2+ + 0.00729432 Cu2+ + 0.00729432 Fe2+ + 0.00729432 K+ + 0.00516549 GSH + 0.00729432 Cl- + 0.00189231 glycerol teichoic acid (n=45), linked, unsubstituted + 0.00189231 glycerol teichoic acid (n=45), linked, glucose substituted + 0.00189231 glycerol teichoic acid (n=45), linked, D-ala substituted + 0.00516549 Pyridoxal phosphate + 0.00516549 Heme + 0.00516549 Calomide + 0.00516549 Siroheme + 0.00868944 Phosphatidylglycerol dioctadecanoyl + 0.00868944 Stearoylcardiolipin (B. subtilis) + 0.00868944 Diisoheptadecanoylphosphatidylglycerol + 0.00868944 Isoheptadecanoylcardiolipin (B. subtilis) + 0.00868944 Dianteisoheptadecanoylphosphatidylglycerol + 0.00868944 Anteisoheptadecanoylcardiolipin (B. subtilis) + 0.00868944 phosphatidylethanolamine dioctadecanoyl + 0.00868944 Dianteisoheptadecanoylphosphatidylethanolamine + 0.00868944 Diisoheptadecanoylphosphatidylethanolamine + 0.00189231 tcam + 0.00189231 Peptidoglycan polymer (n subunits) + 0.00189231 Stearoyllipoteichoic acid (n=24), linked, unsubstituted + 0.00189231 Isoheptadecanoyllipoteichoic acid (n=24), linked, unsubstituted + 0.00189231 Anteisoheptadecanoyllipoteichoic acid (n=24), linked, unsubstituted + 0.00189231 Stearoyllipoteichoic acid (n=24), linked, glucose substituted + 0.00189231 Isoheptadecanoyllipoteichoic acid (n=24), linked, glucose substituted + 0.00189231 Anteisoheptadecanoyllipoteichoic acid (n=24), linked, glucose substituted + 0.00189231 Stearoyllipoteichoic acid (n=24), linked, N-acetyl-D-glucosamine + 0.00189231 Isoheptadecanoyllipoteichoic acid (n=24), linked, N-acetyl-D-glucosamine + 0.00189231 Anteisoheptadecanoyllipoteichoic acid (n=24), linked, N-acetyl-D-glucosamine + 0.00189231 Stearoyllipoteichoic acid (n=24), linked, D-alanine substituted + 0.00189231 Isoheptadecanoyllipoteichoic acid (n=24), linked, D-alanine substituted + 0.00189231 Anteisoheptadecanoyllipoteichoic acid (n=24), linked, D-alanine substituted => 0.285898 PPi + 41.2497 Phosphate + 41.257 H+ + 41.257 ADP + 0.00516549 Dimethylbenzimidazole + 0.00756924 Peptidoglycan polymer (n-1 subunits) + 0.00516549 apo-ACP + 0.00516549 Cobinamide + Biomass